Fructose and mannose metabolism in Rubinisphaera brasiliensis DSM 5305
Subsystem of KBase model GCF_000165715.2, a genome-scale metabolic model of Rubinisphaera brasiliensis DSM 5305. It holds 8 reactions and 12 genes.
The model file names no subsystems; reactions are grouped by the subsystem or pathway that their identifiers have in BiGG, VMH, KEGG or MetaCyc, so a group may be only a fragment of its pathway.

- D-fructose-1-phosphate <=> Glycerone-phosphate + D-Glyceraldehyde in the cytosol. D-Fructose 1-phosphate D-glyceraldehyde-3-phosphate-lyase (EC 4.1.2.13), encoded by PLABR_RS00925.
- NADP + GDP-L-fucose <=> NADPH + H+ + GDP-4-dehydro-D-rhamnose in the cytosol. GDP-L-fucose:NADP+ 4-oxidoreductase (3,5-epimerizing) (EC 1.1.1.271), encoded by PLABR_RS06565 and PLABR_RS21055.
- NAD + Sorbitol <=> NADH + H+ + D-Fructose in the cytosol. D-Glucitol:NAD+ 2-oxidoreductase (EC 1.1.1.124, 1.1.1.138, 1.1.1.14), encoded by PLABR_RS09665.
- L-Rhamnose <=> L-Rhamnulose in the cytosol. L-Rhamnose ketol-isomerase (EC 5.3.1.14), encoded by PLABR_RS15800.
- ATP + L-Rhamnulose <=> ADP + H+ + L-Rhamnulose 1-phosphate in the cytosol. ATP:L-rhamnulose 1-phosphotransferase (EC 2.7.1.5), encoded by PLABR_RS15785 and PLABR_RS03405.
- D-mannose-6-phosphate <=> D-Mannose1-phosphate in the cytosol. D-Mannose 6-phosphate 1,6-phosphomutase (EC 5.4.2.8), encoded by PLABR_RS20275.
- GDP + D-Mannose1-phosphate <=> Phosphate + GDP-mannose in the cytosol. GDP:D-mannose-1-phosphate guanylyltransferase (EC 2.7.7.22), encoded by PLABR_RS05120.
- GDP-mannose => H2O + GDP-4-dehydro-D-rhamnose in the cytosol. GDP-mannose 4,6-hydro-lyase (GDP-4-dehydro-6-deoxy-D-mannose-forming) (EC 4.2.1.47), encoded by PLABR_RS21060 and PLABR_RS06570 and PLABR_RS02435.

Genes: PLABR_RS21060, PLABR_RS06570, PLABR_RS02435, PLABR_RS15785, PLABR_RS03405, PLABR_RS00925, PLABR_RS05120, PLABR_RS06565, PLABR_RS21055, PLABR_RS09665, PLABR_RS15800, PLABR_RS20275